AGORA2 Enterococcus faecium E3083: Glutathione metabolism
Organism: Enterococcus faecium E3083
4 reactions and 5 genes.

1. Alanyl Aminopeptidase (Cys-Gly) (AMPTASECG), EC 3.4.11.1, 3.4.11.2, 3.4.11.23, 3.4.13.-, 3.4.13.18
   L-cysteinylglycine + Water → L-cysteine + Glycine  (cytosol)
   Genes: OKO_RS14110 or OKO_RS13865 or OKO_RS12260

2. Gamma-Glutamylcysteine Synthetase (GLUCYS), EC 6.3.2.2
   ATP + L-cysteine + L-glutamate → ADP + gamma-L-Glutamyl-L-cysteine + proton + hydrogenphosphate  (cytosol)
   Genes: OKO_RS11400

3. Glutathione Synthetase (GTHS), EC 6.3.2.3
   ATP + gamma-L-Glutamyl-L-cysteine + Glycine → ADP + Reduced glutathione + proton + hydrogenphosphate  (cytosol)
   Genes: OKO_RS11400

4. glutathione disulfide reductase (GTHRD), EC 1.8.1.7
   2 Reduced glutathione + Nicotinamide adenine dinucleotide phosphate ⇌ Oxidized glutathione + proton + Nicotinamide adenine dinucleotide phosphate - reduced  (cytosol)
   Genes: OKO_RS14745